AGORA2 Streptococcus agalactiae SA20 06: Nucleotide interconversion
Organism: Streptococcus agalactiae SA20 06
61 reactions and 33 genes.

1. 2,3-Cyclic UMP 3-nucleotidohydrolase, EC 3.1.4.16
   2,3-cyclic UMP(1-) + H2O -> 3-UMP(2-) + H+  (cytosol)
   Genes: Streptococcus_agalactiae_SA20_06.fna.RAST.CDS.1738 or Streptococcus_agalactiae_SA20_06.fna.RAST.CDS.1739 or Streptococcus_agalactiae_SA20_06.fna.RAST.CDS.1740
   MetaNetX MNXR34

2. 2,3-Cyclic CMP 3-nucleotidohydrolase, EC 3.1.4.16
   2,3-Cyclic CMP + H2O -> 3-cmp + H+  (cytosol)
   Genes: Streptococcus_agalactiae_SA20_06.fna.RAST.CDS.1739 or Streptococcus_agalactiae_SA20_06.fna.RAST.CDS.1740 or Streptococcus_agalactiae_SA20_06.fna.RAST.CDS.1738
   MetaNetX MNXR35

3. 2,3-Cyclic AMP 3-nucleotidohydrolase, EC 3.1.4.16
   2,3-Cyclic AMP + H2O -> 3-AMP(2-) + H+  (cytosol)
   Genes: Streptococcus_agalactiae_SA20_06.fna.RAST.CDS.1738 or Streptococcus_agalactiae_SA20_06.fna.RAST.CDS.1740 or Streptococcus_agalactiae_SA20_06.fna.RAST.CDS.1739
   MetaNetX MNXR36

4. 2,3-Cyclic GMP 3-nucleotidohydrolase, EC 3.1.4.16
   2,3-Cyclic GMP + H2O -> 3-GMP + H+  (cytosol)
   Genes: Streptococcus_agalactiae_SA20_06.fna.RAST.CDS.1738 or Streptococcus_agalactiae_SA20_06.fna.RAST.CDS.1740 or Streptococcus_agalactiae_SA20_06.fna.RAST.CDS.1739
   MetaNetX MNXR37

5. Adenylate Kinase, EC 2.7.4.3
   AMP + ATP <-> 2 ADP  (cytosol)
   Genes: 1231389.3.81_17.peg
   Rhea 12976; KEGG R00127; MetaNetX MNXR95450

6. Adentylate Kinase (GTP), EC 2.7.4.10, 2.7.4.4
   AMP + GTP <-> ADP + GDP  (cytosol)
   Genes: 1231389.3.81_17.peg
   MetaNetX MNXR95452

7. Adenylate Cyclase, EC 4.6.1.1
   ATP -> 3,5-cyclic AMP(1-) + Diphosphate  (cytosol)
   Genes: Streptococcus_agalactiae_SA20_06.fna.RAST.CDS.1002 or Streptococcus_agalactiae_SA20_06.fna.RAST.CDS.1002
   Rhea 15392; KEGG R00089; MetaNetX MNXR95444

8. ADPribose Diphosphatase, EC 3.6.1.13
   ADPribose + H2O -> AMP + 2 H+ + alpha-D-Ribose 5-phosphate  (cytosol)
   Genes: Streptococcus_agalactiae_SA20_06.fna.RAST.CDS.1382
   MetaNetX MNXR95480

9. 3, 5-Bisphosphate Nucleotidase, EC 3.1.3.7, 3.1.3.97
   H2O + adenosine 3,5-bismonophosphate(4-) -> AMP + phosphate  (cytosol)
   Rhea 10043; KEGG R00188; MetaNetX MNXR96321

10. ATPcytidine 5-Phosphotransferase, EC 2.7.1.213, 2.7.1.48
   ATP + Cytidine -> ADP + CMP + H+  (cytosol)
   Genes: Streptococcus_agalactiae_SA20_06.fna.RAST.CDS.765
   Rhea 24677; KEGG R00513; MetaNetX MNXR97041

11. cytidine kinase (GTP), EC 2.7.1.213, 2.7.1.48
   Cytidine + GTP -> CMP + GDP + H+  (cytosol)
   Genes: Streptococcus_agalactiae_SA20_06.fna.RAST.CDS.765
   Rhea 28165; KEGG R00517; MetaNetX MNXR97042

12. Cytidylate Kinase (CMP), EC 2.7.4.14, 2.7.4.25
   ATP + CMP <-> ADP + CDP  (cytosol)
   Genes: Streptococcus_agalactiae_SA20_06.fna.RAST.CDS.1230
   Rhea 11603; KEGG R00512; MetaNetX MNXR97047

13. adenylate kinase (CTP)
   AMP + CTP <-> ADP + CDP  (cytosol)
   Genes: 1231389.3.81_17.peg

14. Nucleoside-Diphosphate Kinase (ATP:CDP), EC 2.7.4.6
   ATP + CDP <-> ADP + CTP  (cytosol)
   Genes: Streptococcus_agalactiae_SA20_06.fna.RAST.CDS.844
   Rhea 25240; KEGG R00570; MetaNetX MNXR101936

15. ribonucleoside-triphosphate reductase (CTP), EC 1.17.4.2
   CTP + Reduced thioredoxin -> dCTP + H2O + Oxidized thioredoxin  (cytosol)
   Genes: Streptococcus_agalactiae_SA20_06.fna.RAST.CDS.1847
   KEGG R02022; MetaNetX MNXR104076

16. adenylate kinase (dCTP)
   AMP + dCTP <-> ADP + dCDP  (cytosol)
   Genes: 1231389.3.81_17.peg

17. Cytidylate Kinase (dCMP), EC 2.7.4.13, 2.7.4.14, 2.7.4.25
   ATP + dCMP <-> ADP + dCDP  (cytosol)
   Genes: Streptococcus_agalactiae_SA20_06.fna.RAST.CDS.1230
   Rhea 25097; KEGG R01665; MetaNetX MNXR97053

18. Nucleoside-Diphosphate Kinase (ATP:dCDP), EC 2.7.4.6
   ATP + dCDP <-> ADP + dCTP  (cytosol)
   Genes: Streptococcus_agalactiae_SA20_06.fna.RAST.CDS.844
   Rhea 27681; KEGG R02326; MetaNetX MNXR101939

19. Ribonucleoside-Diphosphate Reductase (CDP), EC 1.17.4.1
   CDP + Reduced thioredoxin -> dCDP + H2O + Oxidized thioredoxin  (cytosol)
   Genes: (Streptococcus_agalactiae_SA20_06.fna.RAST.CDS.414 or Streptococcus_agalactiae_SA20_06.fna.RAST.CDS.1741) and (Streptococcus_agalactiae_SA20_06.fna.RAST.CDS.415 or Streptococcus_agalactiae_SA20_06.fna.RAST.CDS.756) and (Streptococcus_agalactiae_SA20_06.fna.RAST.CDS.413 or Streptococcus_agalactiae_SA20_06.fna.RAST.CDS.755)
   KEGG R02024; MetaNetX MNXR104064

20. Deoxyadenosine Deaminase, EC 3.5.4.4
   2-deoxyadenosine + H2O + H+ -> Deoxyinosine + Ammonium  (cytosol)
   Genes: Streptococcus_agalactiae_SA20_06.fna.RAST.CDS.564
   Rhea 28193; KEGG R02556; MetaNetX MNXR97076

21. Deoxyadenosine Kinase, EC 2.7.1.145, 2.7.1.74, 2.7.1.76
   ATP + 2-deoxyadenosine -> ADP + dAMP(2-) + H+  (cytosol)
   Genes: Streptococcus_agalactiae_SA20_06.fna.RAST.CDS.1670 and Streptococcus_agalactiae_SA20_06.fna.RAST.CDS.1670
   Rhea 23455; KEGG R02089; MetaNetX MNXR97079

22. ATP:AMP Phosphotransferase Ec:2.7.4.11
   ATP + dAMP(2-) <-> ADP + dADP  (cytosol)
   Genes: Streptococcus_agalactiae_SA20_06.fna.RAST.CDS.252
   MetaNetX MNXR68634

23. adenylate kinase (dATP)
   AMP + dATP <-> ADP + dADP  (cytosol)
   Genes: 1231389.3.81_17.peg

24. guanylate kinase (GMPdATP), EC 2.7.4.8
   dATP + GMP <-> dADP + GDP  (cytosol)
   Genes: Streptococcus_agalactiae_SA20_06.fna.RAST.CDS.86
   MetaNetX MNXR69139

25. Nucleoside-Diphosphate Kinase (ATP:dADP), EC 2.7.4.6
   ATP + dADP <-> ADP + dATP  (cytosol)
   Genes: Streptococcus_agalactiae_SA20_06.fna.RAST.CDS.844
   Rhea 27677; KEGG R01137; MetaNetX MNXR101940

26. Deoxyuridine Kinase (ATP:Deoxyuridine), EC 2.7.1.145, 2.7.1.21
   ATP + Deoxyuridine -> ADP + dUMP + H+  (cytosol)
   Genes: Streptococcus_agalactiae_SA20_06.fna.RAST.CDS.985
   Rhea 28209; KEGG R02099; MetaNetX MNXR97817

27. Thymidylate Synthase, EC 2.1.1.45
   dUMP + 5,10-Methylenetetrahydrofolate -> 7,8-Dihydrofolate + dTMP  (cytosol)
   Genes: 1231389.3.1116_20.peg
   KEGG R02101; MetaNetX MNXR104889

28. DTMP Kinase, EC 2.7.4.12, 2.7.4.13, 2.7.4.9
   ATP + dTMP -> ADP + dTDP  (cytosol)
   Genes: Streptococcus_agalactiae_SA20_06.fna.RAST.CDS.1416
   Rhea 13520; KEGG R02094; MetaNetX MNXR97804

29. adenylate kinase (dTTP)
   AMP + dTTP <-> ADP + dTDP  (cytosol)
   Genes: 1231389.3.81_17.peg

30. Nucleoside-Diphosphate Kinase (ATP:dTDP), EC 2.7.4.6
   ATP + dTDP <-> ADP + dTTP  (cytosol)
   Genes: Streptococcus_agalactiae_SA20_06.fna.RAST.CDS.844
   Rhea 27685; KEGG R02093; MetaNetX MNXR101937

31. Deoxyuridine Phosphorylase, EC 2.4.2.1, 2.4.2.2, 2.4.2.3, 2.4.2.4
   Deoxyuridine + phosphate <-> 2-Deoxy-D-ribose 1-phosphate + uracil  (cytosol)
   Genes: Streptococcus_agalactiae_SA20_06.fna.RAST.CDS.1097 or Streptococcus_agalactiae_SA20_06.fna.RAST.CDS.1096
   Rhea 22827; KEGG R02484; MetaNetX MNXR97818

32. Nucleoside-Diphosphate Kinase (ATP:GDP), EC 2.7.4.6
   ATP + GDP <-> ADP + GTP  (cytosol)
   Genes: Streptococcus_agalactiae_SA20_06.fna.RAST.CDS.844
   Rhea 27689; KEGG R00330; MetaNetX MNXR96119

33. Nucleoside-Diphosphate Kinase (ATP:UDP), EC 2.7.4.6
   ATP + UDP <-> ADP + UTP  (cytosol)
   Genes: 1231389.3.816_16.peg
   Rhea 25101; KEGG R00156; MetaNetX MNXR101935

34. CTP Synthase (NH3), EC 6.3.4.2
   ATP + Ammonium + UTP -> ADP + CTP + 2 H+ + phosphate  (cytosol)
   Genes: Streptococcus_agalactiae_SA20_06.fna.RAST.CDS.358
   Rhea 16600; KEGG R00571; MetaNetX MNXR96944

35. UTPcytidine 5-phosphotransferase, EC 2.7.1.48
   Cytidine + UTP -> CMP + H+ + UDP  (cytosol)
   Genes: Streptococcus_agalactiae_SA20_06.fna.RAST.CDS.765
   MetaNetX MNXR73672

36. ribonucleoside-triphosphate reductase (UTP), EC 1.17.4.2
   Reduced thioredoxin + UTP -> dUTP + H2O + Oxidized thioredoxin  (cytosol)
   Genes: Streptococcus_agalactiae_SA20_06.fna.RAST.CDS.1847
   KEGG R02023; MetaNetX MNXR104079

37. adenylate kinase (dUTP)
   AMP + dUTP <-> ADP + dUDP  (cytosol)
   Genes: 1231389.3.81_17.peg

38. Nucleoside-Diphosphate Kinase (ATP:dUDP), EC 2.7.4.6
   ATP + dUDP <-> ADP + dUTP  (cytosol)
   Genes: Streptococcus_agalactiae_SA20_06.fna.RAST.CDS.844
   Rhea 28585; KEGG R02331; MetaNetX MNXR101938

39. Uridine triphosphate:AMP phosphotransferase, EC 2.7.4.10
   AMP + UTP <-> ADP + UDP  (cytosol)
   Genes: 1231389.3.81_17.peg
   MetaNetX MNXR73615

40. Purine-Nucleoside Phosphorylase (Adenosine), EC 2.4.2.1
   Adenosine + phosphate <-> Adenine + alpha-D-Ribose 1-phosphate  (cytosol)
   Genes: Streptococcus_agalactiae_SA20_06.fna.RAST.CDS.1096 or Streptococcus_agalactiae_SA20_06.fna.RAST.CDS.1097
   Rhea 27645; KEGG R01561; MetaNetX MNXR103343

41. Purine-Nucleoside Phosphorylase (Xanthosine), EC 2.4.2.-, 2.4.2.1
   phosphate + xanthosine <-> alpha-D-Ribose 1-phosphate + Xanthine  (cytosol)
   Genes: Streptococcus_agalactiae_SA20_06.fna.RAST.CDS.1096 or Streptococcus_agalactiae_SA20_06.fna.RAST.CDS.1097
   Rhea 27641; KEGG R02297; MetaNetX MNXR103349

42. Ribonucleoside-Diphosphate Reductase (ADP), EC 1.17.4.1
   ADP + Reduced thioredoxin -> dADP + H2O + Oxidized thioredoxin  (cytosol)
   Genes: (Streptococcus_agalactiae_SA20_06.fna.RAST.CDS.756 or Streptococcus_agalactiae_SA20_06.fna.RAST.CDS.415) and (Streptococcus_agalactiae_SA20_06.fna.RAST.CDS.413 or Streptococcus_agalactiae_SA20_06.fna.RAST.CDS.755) and (Streptococcus_agalactiae_SA20_06.fna.RAST.CDS.414 or Streptococcus_agalactiae_SA20_06.fna.RAST.CDS.1741)
   KEGG R02017; MetaNetX MNXR104060

43. Ribonucleoside-Diphosphate Reductase (GDP), EC 1.17.4.1
   GDP + Reduced thioredoxin -> dGDP + H2O + Oxidized thioredoxin  (cytosol)
   Genes: (Streptococcus_agalactiae_SA20_06.fna.RAST.CDS.414 or Streptococcus_agalactiae_SA20_06.fna.RAST.CDS.1741) and (Streptococcus_agalactiae_SA20_06.fna.RAST.CDS.413 or Streptococcus_agalactiae_SA20_06.fna.RAST.CDS.755) and (Streptococcus_agalactiae_SA20_06.fna.RAST.CDS.756 or Streptococcus_agalactiae_SA20_06.fna.RAST.CDS.415)
   KEGG R02019; MetaNetX MNXR104062

44. adenylate kinase (dGTP)
   AMP + dGTP <-> ADP + dGDP  (cytosol)
   Genes: 1231389.3.81_17.peg

45. Deoxyguanylate Kinase (dGMP:ATP), EC 2.7.4.12, 2.7.4.13, 2.7.4.8
   ATP + dGMP <-> ADP + dGDP  (cytosol)
   Genes: Streptococcus_agalactiae_SA20_06.fna.RAST.CDS.86
   Rhea 12700; KEGG R02090; MetaNetX MNXR97320

46. Nucleoside-Diphosphate Kinase (ATP:dGDP), EC 2.7.4.6
   ATP + dGDP <-> ADP + dGTP  (cytosol)
   Genes: Streptococcus_agalactiae_SA20_06.fna.RAST.CDS.844
   Rhea 27693; KEGG R01857; MetaNetX MNXR96118

47. Nucleoside triphosphate tripolyhydrolase, EC 3.1.5.1
   dGTP + H2O -> Deoxyguanosine + triphosphate(5-)  (cytosol)
   Genes: Streptococcus_agalactiae_SA20_06.fna.RAST.CDS.539
   MetaNetX MNXR69563

48. ATP:Deoxyguanosine 5-Phosphotransferase, EC 2.7.1.113
   ATP + Deoxyguanosine -> ADP + dGMP + H+  (cytosol)
   Genes: Streptococcus_agalactiae_SA20_06.fna.RAST.CDS.1670 and Streptococcus_agalactiae_SA20_06.fna.RAST.CDS.1670
   MetaNetX MNXR1527

49. adenylate kinase (Inorganic triphosphate), EC 2.7.4.3
   AMP + triphosphate(5-) <-> ADP + Diphosphate  (cytosol)
   Genes: Streptococcus_agalactiae_SA20_06.fna.RAST.CDS.252
   MetaNetX MNXR480

50. Ribonucleoside-Diphosphate Reductase (UDP), EC 1.17.4.1
   Reduced thioredoxin + UDP -> dUDP + H2O + Oxidized thioredoxin  (cytosol)
   Genes: (Streptococcus_agalactiae_SA20_06.fna.RAST.CDS.414 or Streptococcus_agalactiae_SA20_06.fna.RAST.CDS.1741) and (Streptococcus_agalactiae_SA20_06.fna.RAST.CDS.755 or Streptococcus_agalactiae_SA20_06.fna.RAST.CDS.413) and (Streptococcus_agalactiae_SA20_06.fna.RAST.CDS.415 or Streptococcus_agalactiae_SA20_06.fna.RAST.CDS.756)
   KEGG R02018; MetaNetX MNXR104066

51. ribonucleoside-triphosphate reductase (ATP), EC 1.17.4.2
   ATP + Reduced thioredoxin -> dATP + H2O + Oxidized thioredoxin  (cytosol)
   Genes: Streptococcus_agalactiae_SA20_06.fna.RAST.CDS.1847
   KEGG R02014; MetaNetX MNXR104070

52. ribonucleoside-triphosphate reductase (GTP), EC 1.17.4.2
   GTP + Reduced thioredoxin -> dGTP + H2O + Oxidized thioredoxin  (cytosol)
   Genes: Streptococcus_agalactiae_SA20_06.fna.RAST.CDS.1847
   KEGG R02020; MetaNetX MNXR104073

53. Thymidine Kinase (ATP:Thymidine), EC 2.7.1.145, 2.7.1.21
   ATP + Thymidine -> ADP + dTMP + H+  (cytosol)
   Genes: Streptococcus_agalactiae_SA20_06.fna.RAST.CDS.985
   KEGG R01567; MetaNetX MNXR104885

54. UMP Kinase, EC 2.7.4.14, 2.7.4.22, 2.7.4.4
   ATP + UMP <-> ADP + UDP  (cytosol)
   KEGG R00158; MetaNetX MNXR105118

55. Adenylosuccinate Synthase, EC 6.3.4.4
   L-aspartate + GTP + IMP -> N6-(1,2-Dicarboxyethyl)-AMP + GDP + 2 H+ + phosphate  (cytosol)
   Genes: 1231389.3.1601.peg
   Rhea 15756; KEGG R01135; MetaNetX MNXR95495

56. ITPcytidine 5-phosphotransferase, EC 2.7.4.14
   Cytidine + ITP(3-) -> CMP + H+ + IDP(3-)  (cytosol)
   Genes: Streptococcus_agalactiae_SA20_06.fna.RAST.CDS.1230
   MetaNetX MNXR73711

57. Nucleoside-Diphosphate Kinase (ATP:IDP), EC 2.7.4.6
   ATP + IDP(3-) <-> ADP + ITP(3-)  (cytosol)
   Genes: Streptococcus_agalactiae_SA20_06.fna.RAST.CDS.844
   Rhea 30350; KEGG R00722; MetaNetX MNXR101941

58. Guanylate Kinase (GMP:ATP), EC 2.7.4.8
   ATP + GMP <-> ADP + GDP  (cytosol)
   Genes: Streptococcus_agalactiae_SA20_06.fna.RAST.CDS.86
   Rhea 20783; KEGG R00332; MetaNetX MNXR100144

59. GMP Reductase, EC 1.7.1.7
   GMP + 2 H+ + NADPH -> IMP + NADP+ + Ammonium  (cytosol)
   Genes: 1231389.3.956.peg
   Rhea 17188; KEGG R01134; MetaNetX MNXR100382

60. IMP Dehydrogenase, EC 1.1.1.205
   H2O + IMP + NAD+ -> H+ + NADH + Xanthosine 5-phosphate  (cytosol)
   Genes: 1231389.3.1525_19.peg or 1231389.3.855_19.peg
   Rhea 11711; KEGG R01130; MetaNetX MNXR100830

61. GMP Synthase, EC 6.3.5.2
   ATP + L-glutamine + H2O + Xanthosine 5-phosphate -> AMP + L-glutamate + GMP + 2 H+ + Diphosphate  (cytosol)
   Genes: 1231389.3.1837_17.peg
   Rhea 11683; KEGG R01231; MetaNetX MNXR100384